Xylan Metabolism in an organism or community that the file does not name
Subsystem of SRR9275195.asm1 (Gibbons-Lab/2021_microbiome_course_data), a genome-scale metabolic model of an organism or community that the file does not name. It holds 4 reactions and 2 genes.
The model file names no subsystems; reactions are grouped by the subsystem or pathway that their identifiers have in BiGG, VMH, KEGG or MetaCyc, so a group may be only a fragment of its pathway.

reaction | equation | compartment | EC | gene rule | PMID
Alpha-glucuronidase, de-branching xylan | H2O + Xylan (4 backbone units, 1 glcur side chain) <-> D-Glucuronate + Xylotetraose | cytosol | - | - | -
Exo-xylosidase | 3 H2O + Xylotetraose <-> 4 D-Xylose | cytosol | - | k141_20_30 or k141_20_41 | -
Exo-xylosidase | 2 H2O + Xylotriose <-> 3 D-Xylose | cytosol | - | k141_20_30 or k141_20_41 | -
Exo-xylosidase | H2O + Xylobiose <-> 2 D-Xylose | cytosol | - | k141_20_30 or k141_20_41 | -

Genes: k141_20_30, k141_20_41